Synthesis and degradation of ketone bodies in Kangiella koreensis (strain DSM 16069 / KCTC 12182 / SW-125)
Subsystem of Path2Models BMID000000140461, a genome-scale metabolic model of Kangiella koreensis (strain DSM 16069 / KCTC 12182 / SW-125). It holds 3 reactions and 4 genes.
The model assigns no subsystems; reactions are grouped by the KEGG pathway of their KEGG reaction, so a group may be only a fragment of its pathway. Arrows are two-way because the pipeline did not curate directions.

reaction | equation | compartment | EC | gene rule | PMID
succinyl-CoA:acetoacetate CoA-transferase | acetoacetate + succinyl-CoA(5-) <=> acetoacetyl-CoA(4-) + succinate(2-) | intracellular | 2.8.3.5 | Kkor_1053 or Kkor_1054 | -
Acetyl-CoA:acetyl-CoA C-acetyltransferase | CoA + acetoacetyl-CoA(4-) <=> 2 acetyl-CoA(4-) | intracellular | 2.3.1.16, 2.3.1.9 | Kkor_1060 | -
(S)-3-hydroxy-3-methylglutaryl-CoA acetoacetate-lyase (acetyl-CoA-forming) | acetoacetate + acetyl-CoA(4-) <=> (3S)-3-hydroxy-3-methylglutaryl-CoA(5-) | intracellular | 4.1.3.4 | Kkor_1055 | -

Genes: Kkor_1060, Kkor_1055, Kkor_1053, Kkor_1054